One subsystem of RA8 (SystemsBioinformatics/pub-data), a genome-scale metabolic model of Pseudomonas putida KT2440: 4 reactions and 5 genes.

1. 4-carboxy-4-hydroxy-2-oxoadipate aldolase;4-oxalocitramalate aldolase, EC 4.1.3.17
   2-hydroxy-4-oxobutane-1,2,4-tricarboxylate <-> oxaloacetate + pyruvate  (system)
   Genes: PP_2514

2. 4-oxalmesaconate hydratase;4-carboxy-2-hydroxymuconate hydratase;4-oxalomesaconate hydratase, EC 4.2.1.83
   2-hydroxy-4-oxobutane-1,2,4-tricarboxylate <-> (1E,3E)-4-hydroxybuta-1,3-diene-1,2,4-tricarboxylate + H2O  (system)
   Genes: PP_2515

3. 4-oxalomesaconate tautomerase, EC 5.3.2.8
   (1E)-4-oxobut-1-ene-1,2,4-tricarboxylate <-> (1E,3E)-4-hydroxybuta-1,3-diene-1,2,4-tricarboxylate  (system)
   Genes: PP_2055 or PP_2513

4. 2-pyrone-4,6-dicarboxylate hydrolase, EC 3.1.1.57
   2-pyrone-4,6-dicarboxylate + H2O -> (1E)-4-oxobut-1-ene-1,2,4-tricarboxylate + H+  (system)
   Genes: PP_1699

Subsystem: methylgallate degradation